Taurine and hypotaurine metabolism in Propionibacterium acnes ATCC 11828
Subsystem of Path2Models BMID000000142458, a genome-scale metabolic model of Propionibacterium acnes ATCC 11828. It holds 2 reactions and 6 genes.
The model assigns no subsystems; reactions are grouped by the KEGG pathway of their KEGG reaction, so a group may be only a fragment of its pathway. Arrows are two-way because the pipeline did not curate directions.

reaction | equation | compartment | EC | gene rule | PMID
MNXR621_i: L-Alanine:NAD+ oxidoreductase (deaminating) | H2O + L-alanine zwitterion + NAD(+) ⇌ H(+) + NADH(2-) + NH4(+) + pyruvate | intracellular | 1.4.1.1 | TIIST44_04145 or TIIST44_04185 | -
MNXR32818_i: L-glutamate:NAD+ oxidoreductase (deaminating) | H2O + NAD(+) + L-glutamate ⇌ H(+) + NADH(2-) + NH4(+) + 2-oxoglutarate | intracellular | 1.4.1.2, 1.4.1.3, 1.4.1.4 | TIIST44_07950 or TIIST44_00570 or TIIST44_08965 or TIIST44_08970 | -

Genes: TIIST44_04145, TIIST44_04185, TIIST44_07950, TIIST44_00570, TIIST44_08965, TIIST44_08970